One subsystem of 28091.9 (emmamglass/PATHGENN), a genome-scale metabolic model of Neisseria weaveri: 41 reactions.
The model file names no subsystems; reactions are grouped by the subsystem or pathway that their identifiers have in BiGG, VMH, KEGG or MetaCyc, so a group may be only a fragment of its pathway.

- 2 Cl- [extracellular] + H+ [extracellular] ⇌ H+ [cytosol] + 2 Cl- [cytosol]. Chloride/Proton Antiport, no gene assigned.
- 2 L-Alanine [extracellular] + 2 H+ [extracellular] ⇌ 2 L-Alanine [cytosol] + 2 H+ [cytosol]. Cotransport of L-alanine and H+, no gene assigned.
- BIOT [extracellular] + H2O [extracellular] + ATP [cytosol] → ADP [cytosol] + Phosphate [cytosol] + H+ [cytosol] + BIOT [cytosol]. Biotin ABC transporter, no gene assigned.
- Adenosine [extracellular] ⇌ Adenosine [cytosol]. EX_adn_e, no gene assigned.
- Tetrathionate [extracellular] + Ubiquinol-8 [extracellular] ⇌ 2 H2S2O3 [cytosol] + Ubiquinone-8 [cytosol]. Tetrathionate Reductase, no gene assigned.
- Thyminose [extracellular] ⇌ Thyminose [cytosol]. Trans-Rxnavi-26433.Ce.Brachyexp.2-Deoxyribose_2-Deoxyribose, no gene assigned.
- PAN [extracellular] + H+ [extracellular] ⇌ H+ [cytosol] + PAN [cytosol]. Pantothenate Reversible Transport Via Proton Symport, no gene assigned.
- 2 L-Histidine [extracellular] + 2 H+ [extracellular] ⇌ 2 H+ [cytosol] + 2 L-Histidine [cytosol]. Cotransport of L-histidine and H+, no gene assigned.
- L-Asparagine [extracellular] ⇌ L-Asparagine [cytosol]. L-asparagine transport via diffusion (extracellular to periplasm), no gene assigned.
- L-Tryptophan [extracellular] ⇌ L-Tryptophan [cytosol]. tryptophan uptake, no gene assigned.
- Deoxyguanosine [extracellular] ⇌ Deoxyguanosine [cytosol]. deoxyguanosine transport via diffusion (extracellular to periplasm), no gene assigned.
- H2O [cytosol] + ATP [cytosol] + Pyridoxol [extracellular] → ADP [cytosol] + Phosphate [cytosol] + H+ [cytosol] + Pyridoxol [cytosol]. Pyridoxine active transporter, no gene assigned.
- Citrulline [extracellular] + H+ [extracellular] ⇌ H+ [cytosol] + Citrulline [cytosol]. L-Citrulline transport in via proton symport, no gene assigned.
- L-Tyrosine [extracellular] + H2O [extracellular] + ATP [cytosol] → ADP [cytosol] + Phosphate [cytosol] + H+ [cytosol] + L-Tyrosine [cytosol]. ATP phosphohydrolase (polar-amino-acid-importing) (EC 3.6.3.21), no gene assigned.
- Nicotinamide [extracellular] ⇌ Nicotinamide [cytosol]. Nicotinamide Transport, no gene assigned.
- Mg [extracellular] ⇌ Mg [cytosol]. magnesium transport in/out via permease (no H+) (EC 1.A.35.-.-), no gene assigned.
- Thiamin [extracellular] + H2O [extracellular] + ATP [cytosol] → ADP [cytosol] + Phosphate [cytosol] + H+ [cytosol] + Thiamin [cytosol]. Thiamine Transport Via Abc System (EC 7.6.2.p), no gene assigned.
- 2 NADPH [cytosol] + O2 [cytosol] + 14 H+ [cytosol] → 2 H2O [extracellular] + 2 NADP [cytosol] + 12 H+ [extracellular]. Light_rxn_1, no gene assigned.
- Riboflavin [extracellular] ⇌ Riboflavin [cytosol]. Riboflavin permease, no gene assigned.
- L-Valine [extracellular] ⇌ L-Valine [cytosol]. Trans-Rxnbwi-115362.Ce.Maizeexp.Val_Val, no gene assigned.
- 3 Phosphate [extracellular] + 3 ADP [cytosol] + 14 H+ [extracellular] ⇌ 3 H2O [cytosol] + 3 ATP [cytosol] + 11 H+ [cytosol]. Light_rxn_2, no gene assigned.
- H2O [extracellular] + ATP [cytosol] + Co2+ [extracellular] ⇌ ADP [cytosol] + Phosphate [cytosol] + H+ [cytosol] + Co2+ [cytosol]. Cobalt (Co+2) ABC transporter (periplasm), no gene assigned.
- Oxaloacetate [extracellular] + H+ [extracellular] + Citrate [extracellular] ⇌ Oxaloacetate [cytosol] + H+ [cytosol] + Citrate [cytosol]. JM_Cre_733, no gene assigned.
- Oxaloacetate [extracellular] + H+ [extracellular] + 2 Na+ [extracellular] ⇌ CO2 [cytosol] + Pyruvate [cytosol] + 2 Na+ [cytosol]. Oxaloacetate Decarboxylase (na pump), no gene assigned.
- Thyminose [extracellular] + H2O [extracellular] + ATP [cytosol] → ADP [cytosol] + Phosphate [cytosol] + H+ [cytosol] + Thyminose [cytosol]. Monosaccharide-Transporting Atpase (EC 3.6.3.17), no gene assigned.
- 2 L-Methionine [extracellular] + 2 H+ [extracellular] ⇌ 2 L-Methionine [cytosol] + 2 H+ [cytosol]. Cotransport of L-methionine and H+, no gene assigned.
- L-Proline [extracellular] + H2O [extracellular] + ATP [cytosol] → ADP [cytosol] + Phosphate [cytosol] + H+ [cytosol] + L-Proline [cytosol]. Nonpolar-Amino-Acid-Transporting Atpase (EC 3.6.3.22), no gene assigned.
- Nitrite [extracellular] + H+ [extracellular] + 3 Ubiquinol-8 [extracellular] → 2 H2O [cytosol] + NH3 [cytosol] + 3 Ubiquinone-8 [cytosol]. nitrite Reductase (Ubiquinole-8, periplasm), no gene assigned.
- Ca2+ [extracellular] ⇌ Ca2+ [cytosol]. calcium (Ca+2) transport via diffusion (extracellular to periplasm), no gene assigned.
- 2 L-Phenylalanine [extracellular] + 2 H+ [extracellular] ⇌ 2 L-Phenylalanine [cytosol] + 2 H+ [cytosol]. Cotransport of L-phenylalanine and H+, no gene assigned.
- 2 H+ [extracellular] + 2 L-Leucine [extracellular] ⇌ 2 H+ [cytosol] + 2 L-Leucine [cytosol]. Cotransport of L-leucine and H+, no gene assigned.
- H+ [extracellular] + Nitrite [extracellular] ⇌ H+ [cytosol] + Nitrite [cytosol]. nitrite transport out via proton antiport, no gene assigned.
- Mn2+ [extracellular] + H2O [extracellular] + ATP [cytosol] ⇌ Mn2+ [cytosol] + ADP [cytosol] + Phosphate [cytosol] + H+ [cytosol]. Abc-Type Manganese Permease Complex (EC 3.6.3.35, 3.A.1.15.-, 7.2.2.c), no gene assigned.
- L-Arginine [extracellular] + L-Glutamine [extracellular] ⇌ L-Arginine [cytosol] + L-Glutamine [cytosol]. sodium independent glutamine/arginine exchange, no gene assigned.
- 2 L-Serine [extracellular] + 2 H+ [extracellular] ⇌ 2 L-Serine [cytosol] + 2 H+ [cytosol]. Cotransport of L-serine and H+, no gene assigned.
- H+ [extracellular] + L-Isoleucine [extracellular] ⇌ H+ [cytosol] + L-Isoleucine [cytosol]. Trans-Rxnbwi-115637.Ce.Maizeexp.Ile_Ile, no gene assigned.
- 2 Glycine [extracellular] + 2 H+ [extracellular] ⇌ 2 Glycine [cytosol] + 2 H+ [cytosol]. Cotransport of L-glycine and H+, no gene assigned.
- L-Lysine [extracellular] + H+ [extracellular] ⇌ L-Lysine [cytosol] + H+ [cytosol]. L-Lysine Transport Out Via Proton Antiport Reversible, no gene assigned.
- 2 H+ [extracellular] + 2 L-Cysteine [extracellular] ⇌ 2 H+ [cytosol] + 2 L-Cysteine [cytosol]. Cotransport of L-cysteine and H+, no gene assigned.
- L-Glutamate [extracellular] + L-Aspartate [extracellular] ⇌ L-Glutamate [cytosol] + L-Aspartate [cytosol]. aspartate-glutamate peroxisomal shuttle, no gene assigned.
- L-Threonine [extracellular] + Na+ [extracellular] ⇌ L-Threonine [cytosol] + Na+ [cytosol]. L-threonine  via sodium symport (periplasm), no gene assigned.

Subsystem: Transport